One carbon pool by folate in an organism or community that the file does not name
Subsystem of SRR9206143.asm1 (Gibbons-Lab/2021_microbiome_course_data), a genome-scale metabolic model of an organism or community that the file does not name. It holds 3 reactions and 4 genes.
The model file names no subsystems; reactions are grouped by the subsystem or pathway that their identifiers have in BiGG, VMH, KEGG or MetaCyc, so a group may be only a fragment of its pathway.

- 7,8-Dihydrofolate + H+ + Nicotinamide adenine dinucleotide - reduced → Nicotinamide adenine dinucleotide + 5,6,7,8-Tetrahydrofolate in the cytosol. Dihydrofolate reductase (NAD+) (EC 1.5.1.3), encoded by k141_67_136.
- S Aminomethyldihydrolipoylprotein CH6NS2X + 5,6,7,8-Tetrahydrofolate → Dihydrolipolprotein H2S2X + 5,10-Methylenetetrahydrofolate + Ammonium in the cytosol. Glycine cleavage complex (EC 2.1.2.10), encoded by k141_80_41 or (k141_80_41 and k141_92_56).
- N1-(5-Phospho-D-ribosyl)glycinamide + H2O + 5,10-Methenyltetrahydrofolate → N2-Formyl-N1-(5-phospho-D-ribosyl)glycinamide + 2 H+ + 5,6,7,8-Tetrahydrofolate in the cytosol. FGFT_1, encoded by k141_141_69.